A KEGG organism pathway
Organism: Sturnus vulgaris (common starling) (Eukaryotes > Animals > Birds > Passeriformes)
The steps and any description are KEGG's general ones. This genome's genes are matched to them by orthology.

[Reactions]
- epsilon-Caprolactone => 6-Hydroxyhexanoic acid. epsilon-Caprolactone + H2O <=> 6-Hydroxyhexanoic acid (R03751, EC 3.1.1.17). Catalysed by gluconolactonase: 106863006, 106863017.
- 6-Hydroxyhexanoic acid => Adipate semialdehyde. 6-Hydroxyhexanoic acid + NADP+ <=> Adipate semialdehyde + NADPH + H+ (R05231, EC 1.1.1.2). Catalysed by alcohol dehydrogenase (NADP+): AKR1A1 (106850611).
- 1-Hydroxymethylnaphthalene => 1-Naphthaldehyde. 1-Hydroxymethylnaphthalene + NAD+ <=> 1-Naphthaldehyde + NADH + H+ (R06917, EC 1.1.1.1). Catalysed by S-(hydroxymethyl)glutathione dehydrogenase / alcohol dehydrogenase: 106852558.
- (2-Naphthyl)methanol => 2-Naphthaldehyde. (2-Naphthyl)methanol + NAD+ <=> 2-Naphthaldehyde + NADH + H+ (R06927, EC 1.1.1.1). Catalysed by S-(hydroxymethyl)glutathione dehydrogenase / alcohol dehydrogenase: 106852558.

This pathway is Degradation of aromatic compounds - Sturnus vulgaris (common starling).
KEGG pathway svg01220
Class: Pathway map
